# Cardiolipin Biosynthesis CL(20:4(5Z,8Z,11Z,14Z)/20:2(11Z,14Z)/22:5(7Z,10Z,13Z,16Z,19Z)/22:5(7Z,10Z,13Z,16Z,19Z)) (SMP0247156)

Organism: Homo sapiens
Category: Metabolite Pathway / Metabolic

## Summary
Cardiolipin (CL) is an important component of the inner mitochondrial membrane where it constitutes about 20% of the total lipid composition. It is essential for the optimal function of numerous enzymes that are involved in mitochondrial energy metabolism (Wikipedia). Cardiolipin biosynthesis occurs mainly in the mitochondria, but there also exists an alternative synthesis route for CDP-diacylglycerol that takes place in the endoplasmic reticulum. This second route may supplement this pathway. All membrane-localized enzymes are coloured dark green in the image. First, dihydroxyacetone phosphate (or glycerone phosphate) from glycolysis is used by the cytosolic enzyme glycerol-3-phosphate dehydrogenase [NAD(+)] to synthesize sn-glycerol 3-phosphate. Second, the mitochondrial outer membrane enzyme glycerol-3-phosphate acyltransferase esterifies an acyl-group to the sn-1 position of sn-glycerol 3-phosphate to form 1-acyl-sn-glycerol 3-phosphate (lysophosphatidic acid or LPA). Third, the enzyme 1-acyl-sn-glycerol-3-phosphate acyltransferase converts LPA into phosphatidic acid (PA or 1,2-diacyl-sn-glycerol 3-phosphate) by esterifying an acyl-group to the sn-2 position of the glycerol backbone. PA is then transferred to the inner mitochondrial membrane to continue cardiolipin synthesis. Fourth, magnesium-dependent phosphatidate cytidylyltransferase catalyzes the conversion of PA into CDP-diacylglycerol. Fifth, CDP-diacylglycerol--glycerol-3-phosphate 3-phosphatidyltransferase synthesizes phosphatidylglycerophosphate (PGP). Sixth, phosphatidylglycerophosphatase and protein-tyrosine phosphatase dephosphorylates PGP to form phosphatidylglycerol (PG). Last, cardiolipin synthase catalyzes the synthesis of cardiolipin by transferring a phosphatidyl group from a second CDP-diacylglycerol to PG. It requires a divalent metal cation cofactor.

## Reactions among these elements
1. Dihydroxyacetone phosphate + NADH => Glycerol 3-phosphate + NAD; catalyst: Glycerol-3-phosphate dehydrogenase [NAD(+)], cytoplasmic (GPD1)
2. Arachidonyl-CoA + Glycerol 3-phosphate => Coenzyme A + LysoPA(20:4(5Z,8Z,11Z,14Z)/0:0); catalyst: Glycerol-3-phosphate acyltransferase (GPAM)
3. LysoPA(20:4(5Z,8Z,11Z,14Z)/0:0) + Eicosadienoyl-CoA => PA(20:4(5Z,8Z,11Z,14Z)/20:2(11Z,14Z)) + Coenzyme A; catalyst: 1-Acyl-sn-glycerol-3-phosphate acyltransferase epsilon (AGPAT5)
4. Cytidine triphosphate + PA(20:4(5Z,8Z,11Z,14Z)/20:2(11Z,14Z)) => Pyrophosphate + CDP-DG(20:4(5Z,8Z,11Z,14Z)/20:2(11Z,14Z)); catalyst: Phosphatidate cytidylyltransferase 2 (CDS2)
5. CDP-DG(20:4(5Z,8Z,11Z,14Z)/20:2(11Z,14Z)) + Glycerol 3-phosphate => PGP(20:4(5Z,8Z,11Z,14Z)/20:2(11Z,14Z)) + Cytidine monophosphate; catalyst: CDP-diacylglycerol--glycerol-3-phosphate 3-phosphatidyltransferase, mitochondrial (PGS1)

## Proteins
Glycerol-3-phosphate dehydrogenase [NAD(+)], cytoplasmic (GPD1, P21695); 1-Acyl-sn-glycerol-3-phosphate acyltransferase epsilon (AGPAT5, Q9NUQ2); Phosphatidate cytidylyltransferase 2 (CDS2, O95674); CDP-diacylglycerol--glycerol-3-phosphate 3-phosphatidyltransferase, mitochondrial (PGS1, Q32NB8); Phosphatidylglycerophosphatase and protein-tyrosine phosphatase 1 (PTPMT1, Q8WUK0); Cardiolipin synthase (CRLS1, Q9UJA2); Glycerol-3-phosphate acyltransferase

## Genes in the diagram
GPAM

## Metabolites
Arachidonyl-CoA; CDP-DG(20:4(5Z,8Z,11Z,14Z)/20:2(11Z,14Z)); CDP-DG(22:5(7Z,10Z,13Z,16Z,19Z)/22:5(7Z,10Z,13Z,16Z,19Z)); Coenzyme A; Cytidine monophosphate; Cytidine triphosphate; Dihydroxyacetone phosphate; Eicosadienoyl-CoA; Glycerol 3-phosphate; Hydrogen Ion; LysoPA(20:4(5Z,8Z,11Z,14Z)/0:0); NAD; NADH; PA(20:4(5Z,8Z,11Z,14Z)/20:2(11Z,14Z)); PG(16:0/16:0); PGP(20:4(5Z,8Z,11Z,14Z)/20:2(11Z,14Z)); Phosphate; Pyrophosphate; Water

## References
PMID 16678169, PMID 21173190, PMID 22409430, PMID 16460752, PMID 24549054, PMID 7772607, PMID 14702039, PMID 17974005